One subsystem of AGORA2 Escherichia coli P0301867 3, a genome-scale metabolic model of Escherichia coli P0301867 3, version 2.01: 3 reactions and 7 genes.

- 2 H+ + 2 superoxide -> Hydrogen peroxide + O2 in the cytosol. Superoxide Dismutase (EC 1.15.1.1), encoded by ECP03018673_RS21915 or ECP03018673_RS09515 or ECP03018673_RS09465.
- Hydrogen peroxide + Reduced thioredoxin -> 2 H2O + Oxidized thioredoxin in the cytosol. hydrogen peroxide reductase (thioredoxin) (EC 1.11.1.7), encoded by ECP03018673_RS16835 or ECP03018673_RS21270.
- 2 Hydrogen peroxide -> 2 H2O + O2 in the cytosol. Hydrogen-Peroxide:Hydrogen-Peroxide Oxidoreductase Ec:1.11.1.6, encoded by ECP03018673_RS22325 or ECP03018673_RS09910.

Subsystem: ROS detoxification